AGORA2 Streptococcus intermedius F0413: Aminosugar metabolism
Organism: Streptococcus intermedius F0413
16 reactions and 21 genes.

- N-acetyl-D-glucosamine + ATP → N-acetyl-D-glucosamine 6-phosphate(2-) + ADP + proton in the cytosol. N-Acetylglucosamine Kinase (EC 2.7.1.59), no gene assigned.
- N-acetyl-D-glucosamine 6-phosphate(2-) + Water → Acetate + D-Glucosamine 6-phosphate in the cytosol. N-Acetylglucosamine-6-Phosphate Deacetylase (EC 3.5.1.25), encoded by WP_003073821.1 or HMPREF9177_RS05215.
- D-Glucosamine 6-phosphate + Water → D-Fructose 6-phosphate + Ammonium in the cytosol. Glucosamine-6-Phosphate Deaminase (EC 3.5.99.6), encoded by HMPREF9177_RS04045 or WP_003073312.1.
- D-Fructose 6-phosphate + L-glutamine → D-Glucosamine 6-phosphate + L-glutamate in the cytosol. Glutamine-Fructose-6-Phosphate Transaminase (EC 2.6.1.16), encoded by 883167.4.1137.peg.
- N-acetyl-D-mannosamine 6-phosphate(2-) ⇌ N-acetyl-D-glucosamine 6-phosphate(2-) in the cytosol. N-acetylmannosamine 6-phosphate epimerase (EC 5.1.3.9), encoded by WP_003074945.1 or HMPREF9177_RS08185.
- UDP-glucosamine ⇌ UDP-galactosamine in the cytosol. UDPglucosamine 4-epimerase, encoded by WP_003072988.1 or HMPREF9177_RS08900 or HMPREF9177_RS03165.
- N-Acetyl-D-glucosamine 1-phosphate + proton + UTP → Diphosphate + UDP-N-acetyl-alpha-D-glucosamine(2-) in the cytosol. UDP-N-Acetylglucosamine Diphosphorylase (EC 2.7.7.23), encoded by 883167.4.871_5_4.peg.
- UDP-N-acetyl-alpha-D-glucosamine(2-) ⇌ UDP-N-acetyl-D-mannosamine in the cytosol. UDP-N-acetylglucosamine 2-epimerase (EC 5.1.3.14), no gene assigned.
- UDP-N-acetyl-D-mannosamine + Undecaprenyl diphospho N-acetyl-glucosamine ⇌ N-Acetyl-beta-D-mannosaminyl-1,4-N-acetyl-D- glucosaminyldiphosphoundecaprenol + proton + UDP in the cytosol. beta-1,4-N-acetylmannosaminyltransferase (EC 2.4.1.187), no gene assigned.
- UDP-N-acetyl-alpha-D-glucosamine(2-) ⇌ UDP-N-acetyl-D-galactosamine(2-) in the cytosol. UDP-N-Acetylglucosamine 4-Epimerase (EC 5.1.3.7), encoded by WP_003072988.1 or HMPREF9177_RS03165 or HMPREF9177_RS08900.
- Phosphoenolpyruvate + UDP-N-acetyl-alpha-D-glucosamine(2-) ⇌ hydrogenphosphate + UDP-N-acetyl-3-O-(1-carboxyvinyl)-D-glucosamine in the cytosol. UDP-N-acetylglucosamine 1-carboxyvinyltransferase (EC 2.5.1.7), encoded by HMPREF9177_RS02060 or murA or WP_003072606.1 or HMPREF9177_RS00910.
- N-acetyl-D-mannosamine 6-phosphate(2-) + Water + Phosphoenolpyruvate → N-Acetylneuraminate 9-phosphate + hydrogenphosphate in the cytosol. N-Acetylneuraminate 9-Phosphate Pyruvate-Lyase (Pyruvate-Phosphorylating) (EC 2.5.1.57), encoded by WP_003072605.1.
- N-acetyl-D-mannosamine + Water + Phosphoenolpyruvate → N-acetylneuraminate + hydrogenphosphate in the cytosol. N-acetylneuraminate synthase (EC 2.5.1.56, 4.1.3.19), encoded by WP_003072605.1.
- N-acetylneuraminate → N-acetyl-D-mannosamine + Pyruvate in the cytosol. N-Acetylneuraminate lyase (EC 4.1.3.3), encoded by (HMPREF9177_RS08155 or WP_003074931.1) or (WP_003074931.1 or HMPREF9177_RS08155).
- N-acetyl-D-mannosamine + ATP → N-acetyl-D-mannosamine 6-phosphate(2-) + ADP + proton in the cytosol. N-Acetyl-D-Mannosamine Kinase (EC 2.7.1.60), encoded by HMPREF9177_RS03725 or HMPREF9177_RS08150.
- Acetyl-CoA + N-acetylneuraminate ⇌ N-Acetyl-4-O-acetylneuraminate + Coenzyme A in the cytosol. Acetyl-CoA:N-acetylneuraminate 4-O-acetyltransferase, encoded by WP_003072630.1.

Genes: WP_003072605.1, HMPREF9177_RS08155, WP_003074931.1, WP_003073821.1, HMPREF9177_RS05215, WP_003074945.1, HMPREF9177_RS08185, HMPREF9177_RS03725, HMPREF9177_RS08150, WP_003072988.1, HMPREF9177_RS08900, HMPREF9177_RS03165, HMPREF9177_RS04045, WP_003073312.1, 883167.4.1137.peg, WP_003072630.1, HMPREF9177_RS02060, murA, WP_003072606.1, HMPREF9177_RS00910, 883167.4.871_5_4.peg